One subsystem of model_spneumoniaeR6 (BioSystemsUM/biomeneco), a genome-scale metabolic model of an organism or community that the file does not name: 9 reactions and 7 genes.

reaction | equation | compartment | EC | gene rule | PMID
ATP+NAD+=>ADP+NADP+ | ATP + NAD+ => NADP+ + ADP | inlasmic | 2.7.1.23 | ppnK | -
ATP+NicotinamideD-ribonucleotide+H+=>Diphosphate+NAD+ | Nicotinamide D-ribonucleotide + H+ + ATP => Diphosphate + NAD+ | inlasmic | 2.7.7.1, 2.7.7.18 | nadD | -
NicotinamideD-ribonucleotide+H2O+H+<=>Nicotinamide-beta-riboside+Orthophosphate | H2O + Nicotinamide D-ribonucleotide + H+ <=> Nicotinamide-beta-riboside + Orthophosphate | inlasmic | 3.1.3.5 | spr1057 | -
Nicotinamide-beta-riboside+Orthophosphate<=>Nicotinamide+alpha-D-Ribose1-phosphate+H+ | Nicotinamide-beta-riboside + Orthophosphate <=> H+ + alpha-D-Ribose 1-phosphate + Nicotinamide | inlasmic | 2.4.2.1 | pnp or deoD | -
NicotinateD-ribonucleoside+Orthophosphate<=>Nicotinate+alpha-D-Ribose1-phosphate+H+ | Nicotinate D-ribonucleoside + Orthophosphate <=> Nicotinate + H+ + alpha-D-Ribose 1-phosphate | inlasmic | 2.4.2.1 | pnp or deoD | -
Nicotinate+5-Phospho-alpha-D-ribose1-diphosphate+H+=>NicotinateD-ribonucleotide+Diphosphate | 5-Phospho-alpha-D-ribose 1-diphosphate + Nicotinate + H+ => Nicotinate D-ribonucleotide + Diphosphate | inlasmic | 2.4.2.11 | spr1277 | -
ATP+NicotinateD-ribonucleotide=>Diphosphate+Deamino-NAD+ | ATP + Nicotinate D-ribonucleotide => Deamino-NAD+ + Diphosphate | inlasmic | 2.7.7.1, 2.7.7.18 | nadD | -
ATP+Deamino-NAD++NH3=>AMP+Diphosphate+NAD+ | NH3 + Deamino-NAD+ + ATP => AMP + Diphosphate + NAD+ | inlasmic | 6.3.1.5, 6.3.5.1 | nadE | -
NicotinateD-ribonucleotide+H2O=>NicotinateD-ribonucleoside+Orthophosphate | H2O + Nicotinate D-ribonucleotide => Nicotinate D-ribonucleoside + Orthophosphate | inlasmic | 3.1.3.5 | spr1057 | -

Subsystem: Nicotinate and nicotinamide metabolism